StreptococcusLutetiensis.mdl (vicru93/Community-scale-metabolic-modelling-in-AD): Glycine, serine and threonine metabolism
Organism: an organism or community that the file does not name
17 reactions and 37 genes.
The model file names no subsystems; reactions are grouped by the subsystem or pathway that their identifiers have in BiGG, VMH, KEGG or MetaCyc, so a group may be only a fragment of its pathway.

reaction | equation | compartment | EC | gene rule | PMID
ATP:L-aspartate 4-phosphotransferase | ATP + L-Aspartate <-> ADP + 4-Phospho-L-aspartate | cytosol | 2.7.2.4 | REF_Streptococcus_lutetiensis_RAST.CDS.284_mRNA and REF_Streptococcus_lutetiensis_RAST.CDS.284 | -
L-Aspartate-4-semialdehyde:NADP+ oxidoreductase (phosphorylating) | NADPH + H+ + 4-Phospho-L-aspartate -> NADP + Phosphate + L-Aspartate4-semialdehyde | cytosol | 1.2.1.11 | REF_Streptococcus_lutetiensis_RAST.CDS.846 and REF_Streptococcus_lutetiensis_RAST.CDS.846_mRNA | -
L-Homoserine:NAD+ oxidoreductase | NAD + L-Homoserine <-> NADH + H+ + L-Aspartate4-semialdehyde | cytosol | 1.1.1.3 | REF_Streptococcus_lutetiensis_RAST.CDS.964_mRNA and REF_Streptococcus_lutetiensis_RAST.CDS.964 | -
L-Homoserine:NADP+ oxidoreductase | NADP + L-Homoserine <-> NADPH + H+ + L-Aspartate4-semialdehyde | cytosol | 1.1.1.3 | REF_Streptococcus_lutetiensis_RAST.CDS.964_mRNA and REF_Streptococcus_lutetiensis_RAST.CDS.964 | -
ATP:(R)-glycerate 3-phosphotransferase | ATP + Glycerate -> ADP + H+ + 3-Phosphoglycerate | cytosol | 2.7.1.31 | REF_Streptococcus_lutetiensis_RAST.CDS.1165 and REF_Streptococcus_lutetiensis_RAST.CDS.1165_mRNA | -
3-Phospho-D-glycerate:NAD+ 2-oxidoreductase | NAD + 3-Phosphoglycerate <-> NADH + H+ + 3-Phosphonooxypyruvate | cytosol | 1.1.1.95 | REF_Streptococcus_lutetiensis_RAST.CDS.1352 and REF_Streptococcus_lutetiensis_RAST.CDS.629_mRNA and REF_Streptococcus_lutetiensis_RAST.CDS.1352_mRNA and REF_Streptococcus_lutetiensis_RAST.CDS.628 and REF_Streptococcus_lutetiensis_RAST.CDS.628_mRNA and REF_Streptococcus_lutetiensis_RAST.CDS.629 | -
3-Phosphoserine:2-oxoglutarate aminotransferase | 2-Oxoglutarate + phosphoserine <-> L-Glutamate + 3-Phosphonooxypyruvate | cytosol | 2.6.1.52 | REF_Streptococcus_lutetiensis_RAST.CDS.1353 and REF_Streptococcus_lutetiensis_RAST.CDS.1353_mRNA | -
ATP:L-homoserine O-phosphotransferase | ATP + L-Homoserine -> ADP + H+ + O-Phospho-L-homoserine | cytosol | 2.7.1.39 | REF_Streptococcus_lutetiensis_RAST.CDS.963 and REF_Streptococcus_lutetiensis_RAST.CDS.963_mRNA | -
O-phospho-L-homoserine phosphate-lyase (adding water;L-threonine-forming) | H2O + O-Phospho-L-homoserine -> Phosphate + L-Threonine | cytosol | 4.2.3.1, 4.2.99.2 | REF_Streptococcus_lutetiensis_RAST.CDS.46 and REF_Streptococcus_lutetiensis_RAST.CDS.46_mRNA | -
L-threonine ammonia-lyase (2-oxobutanoate-forming) | L-Threonine -> NH3 + 2-Oxobutyrate | cytosol | 4.3.1.19 | REF_Streptococcus_lutetiensis_RAST.CDS.252_mRNA and REF_Streptococcus_lutetiensis_RAST.CDS.252 | -
O-phospho-L-serine phosphohydrolase | H2O + phosphoserine -> Phosphate + L-Serine | cytosol | 3.1.3.3 | REF_Streptococcus_lutetiensis_RAST.CDS.1174_mRNA and REF_Streptococcus_lutetiensis_RAST.CDS.1174 | -
L-serine ammonia-lyase | L-Serine -> NH3 + Pyruvate | cytosol | 4.3.1.19, 4.3.1.17 | (REF_Streptococcus_lutetiensis_RAST.CDS.252_mRNA and REF_Streptococcus_lutetiensis_RAST.CDS.252) or (REF_Streptococcus_lutetiensis_RAST.CDS.1782_mRNA and REF_Streptococcus_lutetiensis_RAST.CDS.1783 and REF_Streptococcus_lutetiensis_RAST.CDS.1782 and REF_Streptococcus_lutetiensis_RAST.CDS.1783_mRNA) | -
5,10-Methylenetetrahydrofolate:glycine hydroxymethyltransferase | H2O + Glycine + 5-10-Methylenetetrahydrofolate <-> L-Serine + Tetrahydrofolate | cytosol | 2.1.2.1 | REF_Streptococcus_lutetiensis_RAST.CDS.763_mRNA and REF_Streptococcus_lutetiensis_RAST.CDS.763 | -
L-serine hydro-lyase [adding 1-C-(indol-3-yl)glycerol 3-phosphate; L-tryptophan and glyceraldehyde-3-phosphate-forming] | L-Serine + Indoleglycerol phosphate -> H2O + L-Tryptophan + Glyceraldehyde3-phosphate | cytosol | 4.2.1.20 | REF_Streptococcus_lutetiensis_RAST.CDS.433 and REF_Streptococcus_lutetiensis_RAST.CDS.435_mRNA and REF_Streptococcus_lutetiensis_RAST.CDS.435 and REF_Streptococcus_lutetiensis_RAST.CDS.433_mRNA and REF_Streptococcus_lutetiensis_RAST.CDS.434_mRNA and REF_Streptococcus_lutetiensis_RAST.CDS.434 | -
choline dehydrogenase | NAD + Choline <-> NADH + H+ + Betaine aldehyde | cytosol | 1.1.1.1 | REF_Streptococcus_lutetiensis_RAST.CDS.210 | -
S-Adenosyl-L-methionine:glycine N-methyltransferase | S-Adenosyl-homocysteine + H+ + Sarcosine -> S-Adenosyl-L-methionine + Glycine | cytosol | 2.1.1.156, 2.1.1.20, 2.1.1.162 | - | -
Succinyl-CoA:glycine C-succinyl-transferase(decarboxylating) | Glycine + H+ + Succinyl-CoA -> CoA + CO2 + 5-Aminolevulinate | cytosol | 2.3.1.37 | - | -

Genes: REF_Streptococcus_lutetiensis_RAST.CDS.252_mRNA, REF_Streptococcus_lutetiensis_RAST.CDS.252, REF_Streptococcus_lutetiensis_RAST.CDS.1782_mRNA, REF_Streptococcus_lutetiensis_RAST.CDS.1783, REF_Streptococcus_lutetiensis_RAST.CDS.1782, REF_Streptococcus_lutetiensis_RAST.CDS.1783_mRNA, REF_Streptococcus_lutetiensis_RAST.CDS.284_mRNA, REF_Streptococcus_lutetiensis_RAST.CDS.284, REF_Streptococcus_lutetiensis_RAST.CDS.1165, REF_Streptococcus_lutetiensis_RAST.CDS.1165_mRNA, REF_Streptococcus_lutetiensis_RAST.CDS.763_mRNA, REF_Streptococcus_lutetiensis_RAST.CDS.763, REF_Streptococcus_lutetiensis_RAST.CDS.964_mRNA, REF_Streptococcus_lutetiensis_RAST.CDS.964, REF_Streptococcus_lutetiensis_RAST.CDS.846, REF_Streptococcus_lutetiensis_RAST.CDS.846_mRNA, REF_Streptococcus_lutetiensis_RAST.CDS.963, REF_Streptococcus_lutetiensis_RAST.CDS.963_mRNA, REF_Streptococcus_lutetiensis_RAST.CDS.1174_mRNA, REF_Streptococcus_lutetiensis_RAST.CDS.1174, REF_Streptococcus_lutetiensis_RAST.CDS.46, REF_Streptococcus_lutetiensis_RAST.CDS.46_mRNA, REF_Streptococcus_lutetiensis_RAST.CDS.1352, REF_Streptococcus_lutetiensis_RAST.CDS.629_mRNA, REF_Streptococcus_lutetiensis_RAST.CDS.1352_mRNA, REF_Streptococcus_lutetiensis_RAST.CDS.628, REF_Streptococcus_lutetiensis_RAST.CDS.628_mRNA, REF_Streptococcus_lutetiensis_RAST.CDS.629, REF_Streptococcus_lutetiensis_RAST.CDS.210, REF_Streptococcus_lutetiensis_RAST.CDS.433, REF_Streptococcus_lutetiensis_RAST.CDS.435_mRNA, REF_Streptococcus_lutetiensis_RAST.CDS.435, REF_Streptococcus_lutetiensis_RAST.CDS.433_mRNA, REF_Streptococcus_lutetiensis_RAST.CDS.434_mRNA, REF_Streptococcus_lutetiensis_RAST.CDS.434, REF_Streptococcus_lutetiensis_RAST.CDS.1353, REF_Streptococcus_lutetiensis_RAST.CDS.1353_mRNA